bin_140 (David-Lee86/min-com-choc): flavin biosynthesis I (bacteria and plants)
Organism: an organism or community that the file does not name
9 reactions and 9 genes.

- D-ribulose 5-phosphate => H+ + formate + 1-deoxy-L-glycero-tetrulose 4-phosphate in the cytosol. 3,4-Dihydroxy-2-butanone 4-phosphate synthase, encoded by (bin_140_contig63_14774_15619_+) or (bin_140_contig45_5750_6421_-).
- 5-amino-6-(D-ribitylamino)uracil + 1-deoxy-L-glycero-tetrulose 4-phosphate => H+ + 6,7-dimethyl-8-(1-D-ribityl)lumazine + phosphate + 2 H2O in the cytosol. 6,7-Dimethyl-8-(1-D-ribityl)lumazine:6,7-dimethyl-8-(1-D-ribityl), encoded by bin_140_contig63_16217_16552_+.
- H+ + 2 6,7-dimethyl-8-(1-D-ribityl)lumazine => 5-amino-6-(D-ribitylamino)uracil + riboflavin in the cytosol. 6,7-Dimethyl-8-(1-D-ribityl)lumazine:6,7-dimethyl-8-(1-D-ribityl), encoded by (bin_140_contig63_14424_14777_+) or (bin_140_contig63_14189_14473_+).
- ATP + riboflavin => FMN + ADP + H+ in the cytosol. ATP:riboflavin 5'-phosphotransferase, no gene assigned.
- FMN + ATP + H+ <=> FAD + diphosphate in the cytosol. ATP:FMN adenylyltransferase, no gene assigned.
- 4 H2O + GTP => 3 H+ + 2 phosphate + 2,5-diamino-6-(5-phospho-D-ribosylamino)pyrimidin-4(3H)-one + formate in the cytosol. GTP 7,8-8,9-dihydrolase (pyrophosphate-forming), encoded by (bin_140_contig63_14774_15619_+) or (bin_140_contig45_5750_6421_-).
- H+ + H2O + 2,5-diamino-6-(5-phospho-D-ribosylamino)pyrimidin-4(3H)-one => 5-amino-6-(5-phospho-D-ribosylamino)uracil + ammonium in the cytosol. 2,5-Diamino-6-hydroxy-4-(5-phosphoribosylamino)-pyrimidine, encoded by (bin_140_contig63_13830_14189_+) or (bin_140_contig4_5452_6108_-) or (bin_140_contig63_13150_13806_+).
- 5-amino-6-(5-phospho-D-ribosylamino)uracil + NADPH + H+ => 5-amino-6-(5-phospho-D-ribitylamino)uracil + NADP+ in the cytosol. 5-amino-6-(5-phosphoribitylamino)uracil:NADP+ 1'-oxidoreductase, encoded by (bin_140_contig63_13830_14189_+) or (bin_140_contig4_5452_6108_-) or (bin_140_contig63_13150_13806_+).
- 5-amino-6-(5-phospho-D-ribitylamino)uracil + H2O => 5-amino-6-(D-ribitylamino)uracil + phosphate in the cytosol. pyrimidine phosphatase, encoded by bin_140_contig95_289_1104_+.

Genes: bin_140_contig63_14774_15619_+, bin_140_contig45_5750_6421_-, bin_140_contig95_289_1104_+, bin_140_contig63_13830_14189_+, bin_140_contig4_5452_6108_-, bin_140_contig63_13150_13806_+, bin_140_contig63_16217_16552_+, bin_140_contig63_14424_14777_+, bin_140_contig63_14189_14473_+